EMBL GEMs Bacteroides ovatus ATCC 8483: Central Metabolism
Organism: Bacteroides ovatus ATCC 8483
4 reactions and 6 genes.
The model file names no subsystems; reactions are grouped by the subsystem or pathway that their identifiers have in BiGG, VMH, KEGG or MetaCyc, so a group may be only a fragment of its pathway.

1. Fumarate reductase / succinate dehydrogenase (irreversible) (periplasmic, membrane potential dissipating)
   Menaquinone 8 [cytosol] + Succinate [cytosol] + 2 H+ [periplasm] -> Fumarate [cytosol] + 2 H+ [cytosol] + Menaquinol 8 [cytosol]
   Genes: Bovatus_RS14980 and Bovatus_RS14985 and Bovatus_RS14990

2. Isobutyryl-CoA mutase, EC 5.4.99.13
   Butanoyl-CoA <-> Isobutyryl-CoA  (cytosol)

3. Inositol 2-dehydrogenase, EC 1.1.1.18
   Myo-Inositol + NAD+ -> H+ + NADH + 2-Inosose  (cytosol)
   Genes: Bovatus_RS00800 or Bovatus_RS12455

4. Pyruvate,phosphate dikinase., EC 2.7.9.1
   ATP + Phosphate + Pyruvate -> AMP + H+ + Phosphoenolpyruvate + Diphosphate  (cytosol)
   Genes: ppdK

Genes: Bovatus_RS14980, Bovatus_RS14985, Bovatus_RS14990, Bovatus_RS00800, Bovatus_RS12455, ppdK